Porphyrin metabolism - Cupriavidus sp. EM10
KEGG pathway cupe00860
Organism: Cupriavidus sp. EM10 (Prokaryotes > Bacteria > Betaproteobacteria > Cupriavidus)
The steps and any description are KEGG's general ones. This genome's genes are matched to them by orthology.
Only part of this genome's gene assignments is listed here.
Class: Metabolism > Metabolism of cofactors and vitamins

Porphyrins are a group of chemical compounds with the backbone ring structure consisting of four linked pyrrole units. Metal complexes of porphyrins, as well as those of corrinoids with the one-carbon shorter ring structure, play important biological roles. They include iron-containing heme, magnesium-containing chlorophyll, nickel-containing coenzyme F430 and cobalt-containing cobamide (such as vitamin B12 coenzyme) as shown in this map.

Heme biosynthesis, plants and bacteria, glutamate => heme (module M00121, partly present):
(1) L-Glutamate => L-Glutamyl-tRNA(Glu). Reaction R05578.
(2) L-Glutamyl-tRNA(Glu) => (S)-4-Amino-5-oxopentanoate. L-Glutamyl-tRNA(Glu) + NADPH + H+ <=> (S)-4-Amino-5-oxopentanoate + tRNA(Glu) + NADP+ (R04109, EC 1.2.1.70). Catalysed by glutamyl-tRNA reductase: hemA (KLP38_15135).
(3) (S)-4-Amino-5-oxopentanoate => 5-Aminolevulinate. Reaction R02272.
(4) 5-Aminolevulinate => Porphobilinogen. 2 5-Aminolevulinate <=> Porphobilinogen + 2 H2O (R00036, EC 4.2.1.24). Catalysed by porphobilinogen synthase: hemB (KLP38_15555).
(5) Porphobilinogen => Hydroxymethylbilane. 4 Porphobilinogen + H2O <=> Hydroxymethylbilane + 4 Ammonia (R00084, EC 2.5.1.61). Catalysed by hydroxymethylbilane synthase: hemC (KLP38_13280).
(6) Hydroxymethylbilane => Uroporphyrinogen III. Reaction R03165.
(7) Uroporphyrinogen III => Coproporphyrinogen III. Uroporphyrinogen III <=> Coproporphyrinogen III + 4 CO2 (R03197, EC 4.1.1.37). Catalysed by uroporphyrinogen decarboxylase: hemE (KLP38_16485).
(8) Coproporphyrinogen III => Protoporphyrinogen IX. Coproporphyrinogen III + Oxygen <=> Protoporphyrinogen IX + 2 CO2 + 2 H2O (R03220, EC 1.3.3.3). Catalysed by coproporphyrinogen III oxidase: hemF (KLP38_03820). Alternatively: Coproporphyrinogen III + 2 S-Adenosyl-L-methionine <=> Protoporphyrinogen IX + 2 CO2 + 2 L-Methionine + 2 5'-Deoxyadenosine (R06895, EC 1.3.98.3). Catalysed by oxygen-independent coproporphyrinogen III oxidase: hemN (KLP38_16375).
(9) Protoporphyrinogen IX => Protoporphyrin. Reaction R03222 or R09489 or R12605.
(10) Protoporphyrin => Heme. Protoporphyrin + Fe2+ <=> Heme + 2 H+ (R00310, EC 4.98.1.1). Catalysed by protoporphyrin/coproporphyrin ferrochelatase: hemH (KLP38_04800).

Cobalamin biosynthesis, cobyrinate a,c-diamide => cobalamin (module M00122, partly present):
(1) Cob(II)yrinate a,c diamide => Adenosyl cobyrinate a,c diamide. 2 ATP + 2 Cob(II)yrinate a,c diamide + [Reduced NADPH---hemoprotein reductase] <=> 2 Triphosphate + 2 Adenosyl cobyrinate a,c diamide + [Oxidized NADPH---hemoprotein reductase] (R12184, EC 2.5.1.17). Catalysed by cob(I)alamin adenosyltransferase: cobO (KLP38_13420).
(2) Adenosyl cobyrinate a,c diamide => Adenosyl cobyrinate hexaamide. Reaction R05225.
(3) Adenosyl cobyrinate hexaamide => Adenosyl cobinamide. Reaction R07302.
(4) Adenosyl cobinamide => Adenosyl cobinamide phosphate. Adenosyl cobinamide + ATP <=> Adenosyl cobinamide phosphate + ADP (R05221, EC 2.7.1.156). Catalysed by adenosylcobinamide kinase / adenosylcobinamide-phosphate guanylyltransferase: cobU (KLP38_13385). Alternatively: Adenosyl cobinamide + GTP <=> Adenosyl cobinamide phosphate + GDP (R06558, EC 2.7.1.156). Catalysed by adenosylcobinamide kinase / adenosylcobinamide-phosphate guanylyltransferase: cobU.
(5) Adenosyl cobinamide phosphate => Adenosine-GDP-cobinamide. Adenosyl cobinamide phosphate + GTP <=> Adenosine-GDP-cobinamide + Diphosphate (R05222, EC 2.7.7.62). Catalysed by adenosylcobinamide kinase / adenosylcobinamide-phosphate guanylyltransferase: cobU.
(6) New starting compound: Dimethylbenzimidazole => N1-(5-Phospho-alpha-D-ribosyl)-5,6-dimethylbenzimidazole. Nicotinate D-ribonucleotide + Dimethylbenzimidazole <=> Nicotinate + N1-(5-Phospho-alpha-D-ribosyl)-5,6-dimethylbenzimidazole + H+ (R04148, EC 2.4.2.21). Catalysed by nicotinate-nucleotide--dimethylbenzimidazole phosphoribosyltransferase: cobT (KLP38_13415).
(7) N1-(5-Phospho-alpha-D-ribosyl)-5,6-dimethylbenzimidazole => alpha-Ribazole. Reaction R04594.
(8) Adenosine-GDP-cobinamide + alpha-Ribazole => Cobamide coenzyme. Cobamide coenzyme + GMP <=> Adenosine-GDP-cobinamide + alpha-Ribazole (R05223, EC 2.7.8.26). Catalysed by adenosylcobinamide-GDP ribazoletransferase: KLP38_13410.

Further reactions:
* Hydrogenobyrinate a,c diamide => Cob(II)yrinate a,c diamide. Hydrogenobyrinate a,c diamide + Cobalt ion + ATP + H2O <=> Cob(II)yrinate a,c diamide + Orthophosphate + ADP + H+ (R05227, EC 6.6.1.2). Catalysed by cobaltochelatase CobN: cobN (KLP38_19560).
* Coproporphyrin III => Fe-coproporphyrin III. Fe-coproporphyrin III + 2 H+ <=> Coproporphyrin III + Fe2+ (R11329, EC 4.99.1.9). Catalysed by protoporphyrin/coproporphyrin ferrochelatase: hemH.
* Cob(I)yrinate a,c diamide => Adenosyl cobyrinate a,c diamide. Cob(I)yrinate a,c diamide + ATP <=> Adenosyl cobyrinate a,c diamide + Triphosphate (R05220, EC 2.5.1.17). Catalysed by cob(I)alamin adenosyltransferase: cobO.
* Uroporphyrinogen I => Coproporphyrinogen I. Uroporphyrinogen I <=> Coproporphyrinogen I + 4 CO2 (R04972, EC 4.1.1.37). Catalysed by uroporphyrinogen decarboxylase: hemE.
* Fe2+ => Fe3+. Oxygen + 4 Fe2+ + 4 H+ <=> 4 Fe3+ + 2 H2O (R00078, EC 1.16.3.1). Catalysed by bacterioferritin: bfr (KLP38_01065), bfr (KLP38_01340).
* Cob(I)alamin => Cobamide coenzyme. ATP + Cob(I)alamin <=> Triphosphate + Cobamide coenzyme (R01492, EC 2.5.1.17). Catalysed by cob(I)alamin adenosyltransferase: cobO.
* Cobinamide => Adenosyl cobinamide. ATP + Cobinamide <=> Triphosphate + Adenosyl cobinamide (R07268, EC 2.5.1.17). Catalysed by cob(I)alamin adenosyltransferase: cobO.
